One subsystem of SRR22360828_bin.6 (ParkinsonLab/Chicken_microbiome), a genome-scale metabolic model of an organism or community that the file does not name: 12 reactions and 1 gene.

- ATP + 2'-Deoxy-5-hydroxymethylcytidine-5'-diphosphate <=> ADP + 2'-Deoxy-5-hydroxymethylcytidine-5'-triphosphate in the cytosol. ATP:2'-deoxy-5-hydroxymethylcytidine-5'-diphosphate phosphotransferase (EC 2.7.4.6), encoded by k141_17382_2547_2987.
- ATP + UDP <=> ADP + UTP in the cytosol. ATP:UDP phosphotransferase (EC 2.7.4.6), encoded by k141_17382_2547_2987.
- ATP + GDP <=> ADP + GTP in the cytosol. ATP:GDP phosphotransferase (EC 2.7.4.6), encoded by k141_17382_2547_2987.
- ATP + NDP <=> ADP + NTP in the cytosol. ATP:nucleoside-diphosphate phosphotransferase (EC 2.7.4.6), encoded by k141_17382_2547_2987.
- ATP + CDP <=> ADP + CTP in the cytosol. ATP:CDP phosphotransferase (EC 2.7.4.6), encoded by k141_17382_2547_2987.
- ATP + IDP <=> ADP + ITP in the cytosol. ATP:IDP phosphotransferase (EC 2.7.4.6), encoded by k141_17382_2547_2987.
- ATP + dADP <=> ADP + dATP in the cytosol. ATP:dADP phosphotransferase (EC 2.7.4.6), encoded by k141_17382_2547_2987.
- ATP + dGDP <=> ADP + dGTP in the cytosol. ATP:dGDP phosphotransferase (EC 2.7.4.6), encoded by k141_17382_2547_2987.
- ATP + dTDP <=> ADP + TTP in the cytosol. ATP:dTDP phosphotransferase (EC 2.7.4.6), encoded by k141_17382_2547_2987.
- ATP + dCDP <=> ADP + dCTP in the cytosol. ATP:dCDP phosphotransferase (EC 2.7.4.6), encoded by k141_17382_2547_2987.
- ATP + dUDP <=> ADP + dUTP in the cytosol. ATP:dUDP phosphotransferase (EC 2.7.4.6), encoded by k141_17382_2547_2987.
- ATP + dIDP <=> ADP + dITP in the cytosol. ATP:dIDP phosphotransferase (EC 2.7.4.6), encoded by k141_17382_2547_2987.

Subsystem: ppGpp biosynthesis